Fructose and mannose metabolism in Saccharomyces cerevisiae S288C
Subsystem of Model Exported from COBRA Toolbox (hongzhonglu/yeast_GEM_multi_omics_analysis), a genome-scale metabolic model of Saccharomyces cerevisiae S288C. It holds 8 reactions and 9 genes.

1. mannose-1-phosphate guanylyltransferase
   D-mannose 1-phosphate + GTP + H+ => diphosphate + GDP-alpha-D-mannose  (cytoplasm)
   Genes: PSA1 [YDL055C]

2. phosphomannomutase
   D-mannose 1-phosphate <=> D-mannose 6-phosphate  (cytoplasm)
   Genes: SEC53 [YFL045C]

3. mannose-6-phosphate isomerase
   D-mannose 6-phosphate <=> D-fructose 6-phosphate  (cytoplasm)
   Genes: PMI40 [YER003C]
   Note: alternative MetaNetX ID MNXR124423 (PR #220)

4. 6-phosphofructo-2-kinase
   ATP + D-fructose 6-phosphate => ADP + beta-D-fructose 2,6-bisphosphate + H+  (cytoplasm)
   Genes: PFK26 [YIL107C] or PFK27 [YOL136C]

5. fructose-2,6-bisphosphate 2-phosphatase
   beta-D-fructose 2,6-bisphosphate + H2O => D-fructose 6-phosphate + phosphate  (cytoplasm)
   Genes: YLR345W or FBP26 [YJL155C]

6. fructose-1-phosphate kinase
   ATP + D-fructose 1-phosphate => ADP + D-fructose 1,6-bisphosphate + H+  (cytoplasm)

7. ATP:D-fructose-6-phosphate 2-phosphotransferase
   ATP + beta-D-Fructose 6-phosphate => ADP + beta-D-fructose 2,6-bisphosphate + H+  (cytoplasm)
   Genes: YLR345W
   Note: added after new annotation (PR #142)

8. D-glyceraldehyde kinase
   ATP + D-glyceraldehyde => ADP + glyceraldehyde 3-phosphate + H+  (cytoplasm)
   Genes: DAK1 [YML070W] or DAK2 [YFL053W]
   Note: New rxns from databases curation (PR #304)

Genes: PFK26, PFK27, YLR345W, FBP26, PSA1, PMI40, SEC53, DAK1, DAK2